# Nitrogen metabolism - Rhodococcus sp. P1Y
KEGG pathway rhop00910
Organism: Rhodococcus sp. P1Y (Prokaryotes > Bacteria > Actinomycetota > Rhodococcus)
Projected from a reference pathway through KEGG orthologs, so not all of it need apply to this organism.
Class: Metabolism > Energy metabolism

Assimilatory nitrate reduction, nitrate => ammonia (module M00531, partly present):
1) Nitrate => Nitrite. Reaction R00791 or R00794 or R00796 or R00798. No gene is listed for this step.
2) Nitrite => Ammonia. Ammonia + 3 NAD+ + 2 H2O <=> Nitrite + 3 NADH + 3 H+ (R00787, EC 1.7.1.15, 1.7.1.4). Catalysed by nitrite reductase (NADH) large subunit: D8W71_14150; nitrite reductase (NADH) small subunit: nirD (D8W71_14155); nitrite reductase [NAD(P)H] small subunit: D8W71_16975; nitrite reductase [NAD(P)H] large subunit: D8W71_16980. Alternatively: Ammonia + 3 NADP+ + 2 H2O <=> Nitrite + 3 NADPH + 3 H+ (R00789, EC 1.7.1.4). Catalysed by nitrite reductase [NAD(P)H] small subunit: D8W71_16975; nitrite reductase [NAD(P)H] large subunit: D8W71_16980.

Further reactions:
* Ammonia => L-Glutamine. ATP + L-Glutamate + Ammonia <=> ADP + Orthophosphate + L-Glutamine (R00253, EC 6.3.1.2). Catalysed by glutamine synthetase: D8W71_08795, glnA (D8W71_19070), glnA (D8W71_19100).
* L-Glutamate <=> Ammonia. L-Glutamate + NAD+ + H2O <=> 2-Oxoglutarate + Ammonia + NADH + H+ (R00243, EC 1.4.1.2). Catalysed by glutamate dehydrogenase: D8W71_20140.
* L-Glutamate <=> Ammonia. L-Glutamate + NADP+ + H2O <=> 2-Oxoglutarate + Ammonia + NADPH + H+ (R00248, EC 1.4.1.13). Catalysed by glutamate synthase (NADPH) large chain: D8W71_03410, D8W71_18375, D8W71_21575; glutamate synthase (NADPH) small chain: D8W71_03405, D8W71_18370.
* L-Glutamine => L-Glutamate. 2 L-Glutamate + NADP+ <=> L-Glutamine + 2-Oxoglutarate + NADPH + H+ (R00114, EC 1.4.1.13). Catalysed by glutamate synthase (NADPH) large chain: D8W71_03410, D8W71_18375, D8W71_21575; glutamate synthase (NADPH) small chain: D8W71_03405, D8W71_18370.
* CO2 => HCO3-. HCO3- + H+ <=> CO2 + H2O (R10092, EC 4.2.1.1). Catalysed by carbonic anhydrase: D8W71_04090, D8W71_27125.
* 2-Nitropropane => Nitrite. Ethylnitronate + Oxygen + Reduced FMN <=> Acetaldehyde + Nitrite + FMN + H2O (R00025, EC 1.13.12.16). Catalysed by nitronate monooxygenase: D8W71_01995, D8W71_02015, D8W71_19735.
* Nitrile => Ammonia. Nitrile + 2 H2O <=> Carboxylate + Ammonia (R00540, EC 3.5.5.1). Catalysed by nitrilase: D8W71_05100.

Other genes on the map:
* D8W71_14145: NarK/NasA family nitrate transporter [K02575]
